ELEG2014-04.16 (ImNotaGit/MTA): glycoaminoglycan-protein linkage region biosynthesis
Organism: an organism or community that the file does not name
6 reactions and 10 genes.

1. protein xylosyltransferase, EC 2.4.2.26
   UDP-alpha-D-xylose + a core protein L-serine -> UDP + O-beta-D-xylosyl-[core protein]  (cytosol)
   Genes: sqv-6
   Note: Synonyms: UDP-D-xylose:core protein beta-D-xylosyltransferase, UDP-D-xylose:core protein xylosyltransferase, UDP-D-xylose:proteoglycan core protein beta-D-xylosyltransferase, UDP-xylose-core protein beta-D-xylosyltransferase, uridine diphosphoxylose-core protein beta-xylosyltransferase, uridine diphosphoxylose-protein xylosyltransferase
proteins: Y50D4C.4
citations:

2. xylosylprotein 4-β-galactosyltransferase, EC 2.4.1.133
   UDP-D-galactose + O-beta-D-xylosyl-[core protein] -> H+ + UDP + Beta-D-galactosyl-(1->4)-beta-D-xylosyl-[core protein]  (cytosol)
   Genes: sqv-3
   Note: Synonyms: UDP-D-galactose:D-xylose galactosyltransferase, UDP-D-galactose:xylose galactosyltransferase, galactosyltransferase I, uridine diphosphogalactose-xylose galactosyltransferase
proteins: R10E11.4
citations:

3. galactosylxylosylprotein 3-β-galactosyltransferase, EC 2.4.1.134
   UDP-D-galactose + Beta-D-galactosyl-(1->4)-beta-D-xylosyl-[core protein] -> UDP + Beta-D-galactosyl-(1->3)-beta-D-galactosyl-(1->4)-beta-D-xylosyl-[core protein]  (cytosol)
   Genes: sqv-2
   Note: Synonyms: galactosyltransferase II, uridine diphosphogalactose-galactosylxylose galactosyltransferase
proteins: Y110A2AL.14
citations:

4. galactosylgalactosylxylosylprotein 3-β-glucuronosyltransferase, EC 2.4.1.135
   UDP-D-glucuronate + Beta-D-galactosyl-(1->3)-beta-D-galactosyl-(1->4)-beta-D-xylosyl-[core protein] -> UDP + Beta-D-glucuronosyl-(1->3)-beta-D-galactosyl-(1->3)-beta-D-galactosyl-(1->4)-beta-D-xylosyl-[core protein]  (cytosol)
   Genes: (W07G9.2) or (sqv-8) or (C54C8.5) or (E03H4.12) or (T15D6.7) or (T09E11.1) or (C47F8.4)
   Note: Synonyms: Glucuronosyltransferase I
proteins: W07G9.2, ZK1307.5, C54C8.5, E03H4.12, T15D6.7, T09E11.1, C47F8.4
citations:

5. galactosylgalactosylxylosylprotein 3-β-glucuronosyltransferase, EC 2.4.1.135
   UDP-D-glucuronate + Beta-D-galactosyl-(1->3)-beta-D-galactosyl-(1->4)-beta-D-xylosyl-[core protein] -> UDP + Beta-D-glucuronosyl-(1->3)-beta-D-galactosyl-(1->3)-beta-D-galactosyl-(1->4)-beta-D-xylosyl-[core protein]  (mitochondrion)
   Genes: W07G9.2
   Note: Synonyms: Glucuronosyltransferase I
proteins: W07G9.2
citations:

6. galactosylgalactosylxylosylprotein 3-β-glucuronosyltransferase, EC 2.4.1.135
   UDP-D-glucuronate + Beta-D-galactosyl-(1->3)-beta-D-galactosyl-(1->4)-beta-D-xylosyl-[core protein] -> UDP + Beta-D-glucuronosyl-(1->3)-beta-D-galactosyl-(1->3)-beta-D-galactosyl-(1->4)-beta-D-xylosyl-[core protein]  (nucleus)
   Genes: T15D6.7
   Note: Synonyms: Glucuronosyltransferase I
proteins: T15D6.7
citations: